A KEGG organism pathway
Organism: Shewanella baltica OS185 (Prokaryotes > Bacteria > other Gammaproteobacteria > Shewanella)
Projected from a reference pathway through KEGG orthologs, so not all of it need apply to this organism.

[Genes]
Shew185_3127: DNA mismatch repair protein MutS [K03555]
Shew185_3769: DNA mismatch repair protein MutL [K03572]
Shew185_1227: DNA mismatch repair endonuclease mutH [K03573]
Shew185_3892: DNA helicase II [K03657; EC 5.6.2.4]
Shew185_1680: Exodeoxyribonuclease I [K01141; EC 3.1.11.1]
Shew185_3000: exodeoxyribonuclease VII, large subunit [K03601; EC 3.1.11.6]
Shew185_1345: exodeoxyribonuclease VII, small subunit [K03602; EC 3.1.11.6]
Shew185_3522: single-stranded-DNA-specific exonuclease RecJ [K07462; EC 3.1.-.-]
Shew185_0556: single-strand binding protein [K03111]
Shew185_1460: DNA polymerase III, alpha subunit [K02337; EC 2.7.7.7]
Shew185_0002: DNA polymerase III, beta subunit [K02338; EC 2.7.7.7]
Shew185_2615: DNA polymerase III, subunits gamma and tau [K02343; EC 2.7.7.7]
Shew185_3313: DNA polymerase III, delta subunit [K02340; EC 2.7.7.7]
Shew185_2451: DNA polymerase III, delta prime subunit [K02341; EC 2.7.7.7]
Shew185_2015: DNA polymerase III, epsilon subunit [K02342; EC 2.7.7.7]
Shew185_2344: DNA polymerase III, epsilon subunit [K02342; EC 2.7.7.7]
Shew185_2671: Exonuclease RNase T and DNA polymerase III [K02342; EC 2.7.7.7]
Shew185_3120: DNA polymerase III chi subunit HolC [K02339; EC 2.7.7.7]
Shew185_2679: DNA ligase, NAD-dependent [K01972; EC 6.5.1.2]
Shew185_2112: DNA adenine methylase [K06223; EC 2.1.1.72]
Shew185_4081: DNA adenine methylase [K06223; EC 2.1.1.72]

This pathway is Mismatch repair - Shewanella baltica OS185.
KEGG pathway sbm03430
Class: Genetic Information Processing > Replication and repair
